AGORA2 Staphylococcus aureus M0978: genome-scale metabolic model of Staphylococcus aureus M0978 (version 2.01)
AGORA2 reconstructs the metabolism of human-associated microbes: drafts from KBase/ModelSEED refined with the DEMETER pipeline (Heinken et al. 2023, PMID 36658342).

The model has 1405 reactions, 1169 metabolites and 820 genes. Metabolites by compartment: cytosol 1003, extracellular space 166.

Subsystems (reactions, genes):
- Transport, extracellular: 190, 142
- Exchange/demand reaction: 183, 113
- Glycerophospholipid metabolism: 160, 21
- Fatty acid synthesis: 124, 11
- Cell wall biosynthesis: 74, 32
- Nucleotide interconversion: 67, 30
- Valine, leucine, and isoleucine metabolism: 33, 26
- Glycolysis/gluconeogenesis: 33, 33
- Ubiquinone and other terpenoid-quinone biosynthesis: 24, 12
- Arginine and proline metabolism: 24, 25
- Folate metabolism: 24, 18
- Pyrimidine synthesis: 23, 14
- Pyruvate metabolism: 22, 26
- Glycine, serine, alanine, and threonine metabolism: 22, 23
- Citric acid cycle: 21, 21
- Pentose phosphate pathway: 20, 19
- Methionine and cysteine metabolism: 19, 20
- Peptide metabolism: 18, 3
- Histidine metabolism: 17, 16
- Vitamin B2 metabolism: 14, 13
- Aminosugar metabolism: 13, 16
- Reactions with no subsystem: 13, 19
- Thiamine metabolism: 12, 9
- Vitamin B12 metabolism: 11, 3
- CoA synthesis: 11, 10
- Purine synthesis: 11, 12
- Phenylalanine metabolism: 11, 11
- Purine catabolism: 10, 9
- Heme synthesis: 10, 10
- Pyrimidine catabolism: 10, 4
- NAD metabolism: 10, 8
- Galactose metabolism: 9, 6
- Tryptophan metabolism: 9, 14
- Fatty acid oxidation: 9, 8
- Lysine metabolism: 8, 8
- Alanine and aspartate metabolism: 8, 8
- Terpenoid backbone biosynthesis: 8, 5
- Drug metabolism: 7, 5
- Glutamate metabolism: 7, 8
- Glyoxylate and dicarboxylate metabolism: 7, 9
- Glutathione metabolism: 6, 4
- Urea cycle: 6, 7
- Cholesterol metabolism: 6, 5
- Fructose and mannose metabolism: 6, 6
- Propanoate metabolism: 5, 7
- Butanoate metabolism: 5, 5
- Squalene and cholesterol synthesis: 5, 5
- Starch and sucrose metabolism: 5, 3
- Unassigned: 5, 4
- Beta-alanine metabolism: 4, 3
- Nucleotide salvage pathway: 4, 4
- Biotin metabolism: 4, 5
- Pentose and glucuronate interconversions: 3, 3
- Naphthalene degradation: 3, 1
- Inositol phosphate metabolism: 3, 1
- Tyrosine metabolism: 3, 4
- ROS detoxification: 3, 8
- Polycyclic aromatic hydrocarbon degradation: 2, 1
- Vitamin B6 metabolism: 2, 3
- Aminobenzoate degradation: 2, 2
- Methane metabolism: 2, 2
- Oxidative phosphorylation: 2, 5
- tRNA Charging: 2, 2
- Nitrogen metabolism: 2, 1
- Sulfur metabolism: 2, 4
- Benzoate degradation: 1, 1
- Tetrahydrobiopterin metabolism: 1, 1
- Miscellaneous: 1, 0
- Selenoamino acid metabolism: 1, 1
- Biosynthesis of siderophore group nonribosomal peptides: 1, 1
- Lipoate metabolism: 1, 2
- Others: 1, 1